Glycerolipid metabolism in an organism or community that the file does not name (part 1 of 3)
Subsystem of workspaceFinalTests12thSep (franciscozorrilla/Chalmers-iGEM2018), a genome-scale metabolic model of an organism or community that the file does not name. It holds 253 reactions and 37 genes.

- 2-methylbutanal + H+ + NADPH -> 2-methylbutanol + NADP(+) in the system. aldehyde dehydrogenase (2-methylbutanol, NADP) (EC 1.1.1.-, 1.1.1.2), encoded by KQC41035.1 or KQC42065.1 or KQC44632.1 or KQC45188.1 or KQC45555.1. Reaction included by getModelFromHomology
- acetaldehyde + H2O + NADP(+) -> acetate + 2 H+ + NADPH in the system. aldehyde dehydrogenase (acetaldehyde, NADP) (EC 1.2.1.4, 1.2.1.5), encoded by KQC40567.1 or KQC40810.1 or KQC41919.1 or KQC41920.1 or KQC44387.1. Reaction included by getModelFromHomology
- H2O + indol-3-ylacetaldehyde + NADP(+) -> 2 H+ + indole-3-acetate + NADPH in the system. aldehyde dehydrogenase (indole-3-acetaldehyde, NADP) (EC 1.2.1.4, 1.2.1.5), encoded by KQC40567.1 or KQC40810.1 or KQC41919.1 or KQC41920.1 or KQC44387.1. Reaction included by getModelFromHomology
- glycerol + NADP(+) -> glycerone + H+ + NADPH in the system. glycerol dehydrogenase (NADP-dependent) (EC 1.1.1.156), encoded by KQC41035.1 or KQC42888.1 or KQC44632.1 or KQC45555.1. Reaction included by getModelFromHomology
- ATP + glycerone -> ADP + dihydroxyacetone phosphate + H+ in the system. dihydroxyacetone kinase (EC 2.7.1.28, 2.7.1.29), encoded by KQC41704.1 or KQC43163.1. Reaction included by getModelFromHomology
- dihydroxyacetone phosphate + palmitoyl-CoA -> CoA + acylglycerone phosphate (16:0) in the system. dihydroxyacetone phosphate acyltransferase (16:0), ER membrane (EC 2.3.1.15, 2.3.1.42), encoded by KQC42568.1 or KQC45408.1 or KQC45409.1. Reaction included by getModelFromHomology
- dihydroxyacetone phosphate + palmitoleoyl-CoA(4-) -> CoA + acylglycerone phosphate (16:1) in the system. dihydroxyacetone phosphate acyltransferase (16:1), ER membrane (EC 2.3.1.15, 2.3.1.42), encoded by KQC42568.1 or KQC45408.1 or KQC45409.1. Reaction included by getModelFromHomology
- dihydroxyacetone phosphate + stearoyl-CoA -> CoA + acylglycerone phosphate (18:0) in the system. dihydroxyacetone phosphate acyltransferase (18:0), ER membrane (EC 2.3.1.15, 2.3.1.42), encoded by KQC42568.1 or KQC45408.1. Reaction included by getModelFromHomology
- dihydroxyacetone phosphate + oleoyl-CoA -> CoA + acylglycerone phosphate (18:1) in the system. dihydroxyacetone phosphate acyltransferase (18:1), ER membrane (EC 2.3.1.15, 2.3.1.42), encoded by KQC42568.1 or KQC45408.1. Reaction included by getModelFromHomology
- H+ + NADPH + phenylacetaldehyde -> 2-phenylethanol + NADP(+) in the system. aldehyde dehydrogenase (2-phenylethanol, NADP) (EC 1.1.1.2), encoded by KQC42065.1 or KQC45188.1. Reaction included by getModelFromHomology
- acetaldehyde + H2O + NAD -> acetate + 2 H+ + NADH in the system. aldehyde dehydrogenase (acetylaldehyde, NAD) (EC 1.2.1.5), encoded by KQC40567.1 or KQC40810.1 or KQC41919.1 or KQC41920.1 or KQC44387.1. Reaction included by getModelFromHomology
- H2O + indol-3-ylacetaldehyde + NAD -> 2 H+ + indole-3-acetate + NADH in the system. aldehyde dehydrogenase (indole-3-acetaldehyde, NAD) (EC 1.2.1.5), encoded by KQC40567.1 or KQC40810.1 or KQC41919.1 or KQC41920.1 or KQC44387.1. Reaction included by getModelFromHomology
- 3-methylbutanal + H+ + NADPH -> isoamylol + NADP(+) in the system. aldehyde dehydrogenase (isoamyl alcohol, NADP) (EC 1.1.1.2), encoded by KQC42065.1 or KQC45188.1. Reaction included by getModelFromHomology
- H+ + isobutyraldehyde + NADPH -> isobutanol + NADP(+) in the system. aldehyde dehydrogenase (isobutyl alcohol, NADP) (EC 1.1.1.2), encoded by KQC42065.1 or KQC45188.1. Reaction included by getModelFromHomology
- 4-aminobutanal + H2O + NAD -> gamma-aminobutyrate + 2 H+ + NADH in the system. Aminobutyraldehyde dehydrogenase (EC 1.2.1.5), encoded by KQC40567.1 or KQC40810.1 or KQC41919.1 or KQC41920.1 or KQC44387.1. Reaction included by getModelFromHomology
- H2O + 1,2-diacylglycerol 3-diphosphate (1-16:0, 2-16:1) -> H+ + phosphate + phosphatidate (1-16:0, 2-16:1) in the system. DGPP phosphatase (1-16:0, 2-16:1), vacuolar membrane (EC 3.1.3.-, 3.1.3.4, 3.1.3.81), encoded by KQC44507.1 or KQC44708.1. Reaction included by getModelFromHomology
- H2O + phosphatidate (1-16:0, 2-16:1) -> phosphate + diglyceride (1-16:0, 2-16:1) in the system. PA phosphatase (1-16:0, 2-16:1), ER membrane (EC 3.1.3.-, 3.1.3.4, 3.1.3.81), encoded by KQC41915.1 or KQC44507.1 or KQC44708.1. Reaction included by getModelFromHomology
- palmitoyl-CoA + diglyceride (1-16:0, 2-16:1) -> CoA + triglyceride (1-16:0, 2-16:1, 3-16:0) in the system. diacylglycerol acyltransferase (1-16:0, 2-16:1, 3-16:0), ER membrane (EC 2.3.1.20, 2.3.1.22, 2.3.1.26), encoded by KQC40924.1 or KQC41335.1 or KQC45231.1. Reaction included by getModelFromHomology
- H2O + triglyceride (1-16:0, 2-16:1, 3-16:0) -> H+ + palmitate + diglyceride (1-16:0, 2-16:1) in the system. TAG lipase (1-16:0, 2-16:1, 3-16:0), lipid particle (EC 3.1.1.-, 3.1.1.3), encoded by KQC41069.1 or KQC42058.1 or KQC42546.1 or KQC45218.1 or KQC45605.1. Reaction included by getModelFromHomology
- palmitoleoyl-CoA(4-) + diglyceride (1-16:0, 2-16:1) -> CoA + triglyceride (1-16:0, 2-16:1, 3-16:1) in the system. diacylglycerol acyltransferase (1-16:0, 2-16:1, 3-16:1), ER membrane (EC 2.3.1.20, 2.3.1.22, 2.3.1.26), encoded by KQC40924.1 or KQC41335.1 or KQC45231.1. Reaction included by getModelFromHomology
- diglyceride (1-16:0, 2-16:1) + phosphatidylethanolamine (1-16:0, 2-16:1) <-> triglyceride (1-16:0, 2-16:1, 3-16:1) + 1-acylglycerophosphoethanolamine (16:0) in the system. PE (1-16:0, 2-16:1) diacylglycerol (1-16:0, 2-16:1) acyltransferase, ER membrane (EC 2.3.1.158), encoded by KQC41346.1. Reaction included by getModelFromHomology
- diglyceride (1-16:0, 2-16:1) + phosphatidylethanolamine (1-16:1, 2-16:1) <-> triglyceride (1-16:0, 2-16:1, 3-16:1) + 1-acylglycerophosphoethanolamine (16:1) in the system. PE (1-16:1, 2-16:1) diacylglycerol (1-16:0, 2-16:1) acyltransferase, ER membrane (EC 2.3.1.158), encoded by KQC41346.1. Reaction included by getModelFromHomology
- diglyceride (1-16:0, 2-16:1) + phosphatidylethanolamine (1-18:0, 2-16:1) <-> triglyceride (1-16:0, 2-16:1, 3-16:1) + 1-acylglycerophosphoethanolamine (18:0) in the system. PE (1-18:0, 2-16:1) diacylglycerol (1-16:0, 2-16:1) acyltransferase, ER membrane (EC 2.3.1.158), encoded by KQC41346.1. Reaction included by getModelFromHomology
- diglyceride (1-16:0, 2-16:1) + phosphatidylethanolamine (1-18:1, 2-16:1) <-> triglyceride (1-16:0, 2-16:1, 3-16:1) + 1-acylglycerophosphoethanolamine (18:1) in the system. PE (1-18:1, 2-16:1) diacylglycerol (1-16:0, 2-16:1) acyltransferase, ER membrane (EC 2.3.1.158), encoded by KQC41346.1. Reaction included by getModelFromHomology
- diglyceride (1-16:0, 2-16:1) + phosphatidylcholine (1-16:0, 2-16:1) <-> triglyceride (1-16:0, 2-16:1, 3-16:1) + 1-acylglycerophosphocholine (16:0) in the system. PC (1-16:0, 2-16:1) diacylglycerol (1-16:0, 2-16:1) acyltransferase, ER membrane (EC 2.3.1.158), encoded by KQC41346.1. Reaction included by getModelFromHomology
- diglyceride (1-16:0, 2-16:1) + phosphatidylcholine (1-16:1, 2-16:1) <-> triglyceride (1-16:0, 2-16:1, 3-16:1) + 1-acylglycerophosphocholine (16:1) in the system. PC (1-16:1, 2-16:1) diacylglycerol (1-16:0, 2-16:1) acyltransferase, ER membrane (EC 2.3.1.158), encoded by KQC41346.1. Reaction included by getModelFromHomology
- diglyceride (1-16:0, 2-16:1) + phosphatidylcholine (1-18:0, 2-16:1) <-> triglyceride (1-16:0, 2-16:1, 3-16:1) + 1-acylglycerophosphocholine (18:0) in the system. PC (1-18:0, 2-16:1) diacylglycerol (1-16:0, 2-16:1) acyltransferase, ER membrane (EC 2.3.1.158), encoded by KQC41346.1. Reaction included by getModelFromHomology
- diglyceride (1-16:0, 2-16:1) + phosphatidylcholine (1-18:1, 2-16:1) <-> triglyceride (1-16:0, 2-16:1, 3-16:1) + 1-acylglycerophosphocholine (18:1) in the system. PC (1-18:1, 2-16:1) diacylglycerol (1-16:0, 2-16:1) acyltransferase, ER membrane (EC 2.3.1.158), encoded by KQC41346.1. Reaction included by getModelFromHomology
- H2O + triglyceride (1-16:0, 2-16:1, 3-16:1) -> H+ + palmitoleate + diglyceride (1-16:0, 2-16:1) in the system. TAG lipase (1-16:0, 2-16:1, 3-16:1), lipid particle (EC 3.1.1.-, 3.1.1.3), encoded by KQC41069.1 or KQC42058.1 or KQC42546.1 or KQC45605.1. Reaction included by getModelFromHomology
- stearoyl-CoA + diglyceride (1-16:0, 2-16:1) -> CoA + triglyceride (1-16:0, 2-16:1, 3-18:0) in the system. diacylglycerol acyltransferase (1-16:0, 2-16:1, 3-18:0), ER membrane (EC 2.3.1.20, 2.3.1.22, 2.3.1.26), encoded by KQC40924.1 or KQC41335.1 or KQC45231.1. Reaction included by getModelFromHomology
- H2O + triglyceride (1-16:0, 2-16:1, 3-18:0) -> H+ + stearate + diglyceride (1-16:0, 2-16:1) in the system. TAG lipase (1-16:0, 2-16:1, 3-18:0), lipid particle (EC 3.1.1.-, 3.1.1.3), encoded by KQC41069.1 or KQC42058.1 or KQC42546.1 or KQC45605.1. Reaction included by getModelFromHomology
- oleoyl-CoA + diglyceride (1-16:0, 2-16:1) -> CoA + triglyceride (1-16:0, 2-16:1, 3-18:1) in the system. diacylglycerol acyltransferase (1-16:0, 2-16:1, 3-18:1), ER membrane (EC 2.3.1.20, 2.3.1.22, 2.3.1.26), encoded by KQC40924.1 or KQC41335.1 or KQC45231.1. Reaction included by getModelFromHomology
- diglyceride (1-16:0, 2-16:1) + phosphatidylethanolamine (1-16:0, 2-18:1) <-> triglyceride (1-16:0, 2-16:1, 3-18:1) + 1-acylglycerophosphoethanolamine (16:0) in the system. PE (1-16:0, 2-18:1) diacylglycerol (1-16:0, 2-16:1) acyltransferase, ER membrane (EC 2.3.1.158), encoded by KQC41346.1. Reaction included by getModelFromHomology
- diglyceride (1-16:0, 2-16:1) + phosphatidylethanolamine (1-16:1, 2-18:1) <-> triglyceride (1-16:0, 2-16:1, 3-18:1) + 1-acylglycerophosphoethanolamine (16:1) in the system. PE (1-16:1, 2-18:1) diacylglycerol (1-16:0, 2-16:1) acyltransferase, ER membrane (EC 2.3.1.158), encoded by KQC41346.1. Reaction included by getModelFromHomology
- diglyceride (1-16:0, 2-16:1) + phosphatidylethanolamine (1-18:0, 2-18:1) <-> triglyceride (1-16:0, 2-16:1, 3-18:1) + 1-acylglycerophosphoethanolamine (18:0) in the system. PE (1-18:0, 2-18:1) diacylglycerol (1-16:0, 2-16:1) acyltransferase, ER membrane (EC 2.3.1.158), encoded by KQC41346.1. Reaction included by getModelFromHomology
- diglyceride (1-16:0, 2-16:1) + phosphatidylethanolamine (1-18:1, 2-18:1) <-> triglyceride (1-16:0, 2-16:1, 3-18:1) + 1-acylglycerophosphoethanolamine (18:1) in the system. PE (1-18:1, 2-18:1) diacylglycerol (1-16:0, 2-16:1) acyltransferase, ER membrane (EC 2.3.1.158), encoded by KQC41346.1. Reaction included by getModelFromHomology
- diglyceride (1-16:0, 2-16:1) + phosphatidylcholine (1-16:0, 2-18:1) <-> triglyceride (1-16:0, 2-16:1, 3-18:1) + 1-acylglycerophosphocholine (16:0) in the system. PC (1-16:0, 2-18:1) diacylglycerol (1-16:0, 2-16:1) acyltransferase, ER membrane (EC 2.3.1.158), encoded by KQC41346.1. Reaction included by getModelFromHomology
- diglyceride (1-16:0, 2-16:1) + phosphatidylcholine (1-16:1, 2-18:1) <-> triglyceride (1-16:0, 2-16:1, 3-18:1) + 1-acylglycerophosphocholine (16:1) in the system. PC (1-16:1, 2-18:1) diacylglycerol (1-16:0, 2-16:1) acyltransferase, ER membrane (EC 2.3.1.158), encoded by KQC41346.1. Reaction included by getModelFromHomology
- diglyceride (1-16:0, 2-16:1) + phosphatidylcholine (1-18:0, 2-18:1) <-> triglyceride (1-16:0, 2-16:1, 3-18:1) + 1-acylglycerophosphocholine (18:0) in the system. PC (1-18:0, 2-18:1) diacylglycerol (1-16:0, 2-16:1) acyltransferase, ER membrane (EC 2.3.1.158), encoded by KQC41346.1. Reaction included by getModelFromHomology
- diglyceride (1-16:0, 2-16:1) + phosphatidylcholine (1-18:1, 2-18:1) <-> triglyceride (1-16:0, 2-16:1, 3-18:1) + 1-acylglycerophosphocholine (18:1) in the system. PC (1-18:1, 2-18:1) diacylglycerol (1-16:0, 2-16:1) acyltransferase, ER membrane (EC 2.3.1.158), encoded by KQC41346.1. Reaction included by getModelFromHomology
- H2O + triglyceride (1-16:0, 2-16:1, 3-18:1) -> H+ + oleate + diglyceride (1-16:0, 2-16:1) in the system. TAG lipase (1-16:0, 2-16:1, 3-18:1), lipid particle (EC 3.1.1.-, 3.1.1.3), encoded by KQC41069.1 or KQC42058.1 or KQC42546.1 or KQC45605.1. Reaction included by getModelFromHomology
- H2O + diglyceride (1-16:0, 2-16:1) -> H+ + palmitoleate + 1-monoglyceride (16:0) in the system. DAG lipase (1-16:0, 2-16:1), lipid particle (EC 3.1.1.3), encoded by KQC42058.1. Reaction included by getModelFromHomology
- H2O + 1-monoglyceride (16:0) -> glycerol + H+ + palmitate in the system. MAG lipase (1-16:0), lipid particle (EC 3.1.1.23), encoded by KQC42716.1. Reaction included by getModelFromHomology
- ATP + glycerol -> ADP + glycerol 3-phosphate + H+ in the system. glycerol kinase (EC 2.7.1.30), encoded by KQC43604.1. Reaction included by getModelFromHomology
- glycerol 3-phosphate + H2O -> glycerol + phosphate in the system. glycerol-3-phosphatase (EC 3.1.3.21), encoded by KQC43262.1 or KQC43528.1 or KQC43529.1 or KQC44376.1. Reaction included by getModelFromHomology
- glycerol 3-phosphate + palmitoyl-CoA -> CoA + 1-acyl-sn-glycerol 3-phosphate (16:0) in the system. glycerol-3-phosphate acyltransferase (16:0), ER membrane (EC 2.3.1.15, 2.3.1.42), encoded by KQC42568.1 or KQC45408.1 or KQC45409.1. Reaction included by getModelFromHomology
- palmitoleoyl-CoA(4-) + 1-acyl-sn-glycerol 3-phosphate (16:0) -> CoA + phosphatidate (1-16:0, 2-16:1) in the system. 1-acyl-sn-glycerol-3-phosphate acyltransferase (1-16:0, 2-16:1), ER membrane (EC 2.3.1.23, 2.3.1.51), encoded by KQC40985.1. Reaction included by getModelFromHomology
- oleoyl-CoA + 1-acyl-sn-glycerol 3-phosphate (16:0) -> CoA + phosphatidate (1-16:0, 2-18:1) in the system. 1-acyl-sn-glycerol-3-phosphate acyltransferase (1-16:0, 2-18:1), ER membrane (EC 2.3.1.23, 2.3.1.51, 3.1.1.3), encoded by KQC40985.1 or KQC41069.1 or KQC42546.1 or KQC45008.1. Reaction included by getModelFromHomology
- H2O + phosphatidate (1-16:0, 2-18:1) -> phosphate + diglyceride (1-16:0, 2-18:1) in the system. PA phosphatase (1-16:0, 2-18:1), ER membrane (EC 3.1.3.-, 3.1.3.4, 3.1.3.81), encoded by KQC41915.1 or KQC44507.1 or KQC44708.1. Reaction included by getModelFromHomology
- palmitoyl-CoA + diglyceride (1-16:0, 2-18:1) -> CoA + triglyceride (1-16:0, 2-18:1, 3-16:0) in the system. diacylglycerol acyltransferase (1-16:0, 2-18:1, 3-16:0), ER membrane (EC 2.3.1.20, 2.3.1.22, 2.3.1.26), encoded by KQC40924.1 or KQC41335.1 or KQC45231.1. Reaction included by getModelFromHomology
- H2O + triglyceride (1-16:0, 2-18:1, 3-16:0) -> H+ + palmitate + diglyceride (1-16:0, 2-18:1) in the system. TAG lipase (1-16:0, 2-18:1, 3-16:0), lipid particle (EC 3.1.1.-, 3.1.1.3), encoded by KQC41069.1 or KQC42058.1 or KQC42546.1 or KQC45605.1. Reaction included by getModelFromHomology
- palmitoleoyl-CoA(4-) + diglyceride (1-16:0, 2-18:1) -> CoA + triglyceride (1-16:0, 2-18:1, 3-16:1) in the system. diacylglycerol acyltransferase (1-16:0, 2-18:1, 3-16:1), ER membrane (EC 2.3.1.20, 2.3.1.22, 2.3.1.26), encoded by KQC40924.1 or KQC41335.1 or KQC45231.1. Reaction included by getModelFromHomology
- diglyceride (1-16:0, 2-18:1) + phosphatidylethanolamine (1-16:0, 2-16:1) <-> triglyceride (1-16:0, 2-18:1, 3-16:1) + 1-acylglycerophosphoethanolamine (16:0) in the system. PE (1-16:0, 2-16:1) diacylglycerol (1-16:0, 2-18:1) acyltransferase, ER membrane (EC 2.3.1.158), encoded by KQC41346.1. Reaction included by getModelFromHomology
- diglyceride (1-16:0, 2-18:1) + phosphatidylethanolamine (1-16:1, 2-16:1) <-> triglyceride (1-16:0, 2-18:1, 3-16:1) + 1-acylglycerophosphoethanolamine (16:1) in the system. PE (1-16:1, 2-16:1) diacylglycerol (1-16:0, 2-18:1) acyltransferase, ER membrane (EC 2.3.1.158), encoded by KQC41346.1. Reaction included by getModelFromHomology
- diglyceride (1-16:0, 2-18:1) + phosphatidylethanolamine (1-18:0, 2-16:1) <-> triglyceride (1-16:0, 2-18:1, 3-16:1) + 1-acylglycerophosphoethanolamine (18:0) in the system. PE (1-18:0, 2-16:1) diacylglycerol (1-16:0, 2-18:1) acyltransferase, ER membrane (EC 2.3.1.158), encoded by KQC41346.1. Reaction included by getModelFromHomology
- diglyceride (1-16:0, 2-18:1) + phosphatidylethanolamine (1-18:1, 2-16:1) <-> triglyceride (1-16:0, 2-18:1, 3-16:1) + 1-acylglycerophosphoethanolamine (18:1) in the system. PE (1-18:1, 2-16:1) diacylglycerol (1-16:0, 2-18:1) acyltransferase, ER membrane (EC 2.3.1.158), encoded by KQC41346.1. Reaction included by getModelFromHomology
- diglyceride (1-16:0, 2-18:1) + phosphatidylcholine (1-16:0, 2-16:1) <-> triglyceride (1-16:0, 2-18:1, 3-16:1) + 1-acylglycerophosphocholine (16:0) in the system. PC (1-16:0, 2-16:1) diacylglycerol (1-16:0, 2-18:1) acyltransferase, ER membrane (EC 2.3.1.158), encoded by KQC41346.1. Reaction included by getModelFromHomology
- diglyceride (1-16:0, 2-18:1) + phosphatidylcholine (1-16:1, 2-16:1) <-> triglyceride (1-16:0, 2-18:1, 3-16:1) + 1-acylglycerophosphocholine (16:1) in the system. PC (1-16:1, 2-16:1) diacylglycerol (1-16:0, 2-18:1) acyltransferase, ER membrane (EC 2.3.1.158), encoded by KQC41346.1. Reaction included by getModelFromHomology
- diglyceride (1-16:0, 2-18:1) + phosphatidylcholine (1-18:0, 2-16:1) <-> triglyceride (1-16:0, 2-18:1, 3-16:1) + 1-acylglycerophosphocholine (18:0) in the system. PC (1-18:0, 2-16:1) diacylglycerol (1-16:0, 2-18:1) acyltransferase, ER membrane (EC 2.3.1.158), encoded by KQC41346.1. Reaction included by getModelFromHomology
- diglyceride (1-16:0, 2-18:1) + phosphatidylcholine (1-18:1, 2-16:1) <-> triglyceride (1-16:0, 2-18:1, 3-16:1) + 1-acylglycerophosphocholine (18:1) in the system. PC (1-18:1, 2-16:1) diacylglycerol (1-16:0, 2-18:1) acyltransferase, ER membrane (EC 2.3.1.158), encoded by KQC41346.1. Reaction included by getModelFromHomology
- H2O + triglyceride (1-16:0, 2-18:1, 3-16:1) -> H+ + palmitoleate + diglyceride (1-16:0, 2-18:1) in the system. TAG lipase (1-16:0, 2-18:1, 3-16:1), lipid particle (EC 3.1.1.-, 3.1.1.3), encoded by KQC41069.1 or KQC42058.1 or KQC42546.1 or KQC45605.1. Reaction included by getModelFromHomology
- stearoyl-CoA + diglyceride (1-16:0, 2-18:1) -> CoA + triglyceride (1-16:0, 2-18:1, 3-18:0) in the system. diacylglycerol acyltransferase (1-16:0, 2-18:1, 3-18:0), ER membrane (EC 2.3.1.20, 2.3.1.22, 2.3.1.26), encoded by KQC40924.1 or KQC41335.1 or KQC45231.1. Reaction included by getModelFromHomology
- H2O + triglyceride (1-16:0, 2-18:1, 3-18:0) -> H+ + stearate + diglyceride (1-16:0, 2-18:1) in the system. TAG lipase (1-16:0, 2-18:1, 3-18:0), lipid particle (EC 3.1.1.-, 3.1.1.3), encoded by KQC41069.1 or KQC42058.1 or KQC42546.1 or KQC45605.1. Reaction included by getModelFromHomology
- oleoyl-CoA + diglyceride (1-16:0, 2-18:1) -> CoA + triglyceride (1-16:0, 2-18:1, 3-18:1) in the system. diacylglycerol acyltransferase (1-16:0, 2-18:1, 3-18:1), ER membrane (EC 2.3.1.20, 2.3.1.22, 2.3.1.26), encoded by KQC40924.1 or KQC41335.1 or KQC45231.1. Reaction included by getModelFromHomology
- diglyceride (1-16:0, 2-18:1) + phosphatidylethanolamine (1-16:0, 2-18:1) <-> triglyceride (1-16:0, 2-18:1, 3-18:1) + 1-acylglycerophosphoethanolamine (16:0) in the system. PE (1-16:0, 2-18:1) diacylglycerol (1-16:0, 2-18:1) acyltransferase, ER membrane (EC 2.3.1.158), encoded by KQC41346.1. Reaction included by getModelFromHomology
- diglyceride (1-16:0, 2-18:1) + phosphatidylethanolamine (1-16:1, 2-18:1) <-> triglyceride (1-16:0, 2-18:1, 3-18:1) + 1-acylglycerophosphoethanolamine (16:1) in the system. PE (1-16:1, 2-18:1) diacylglycerol (1-16:0, 2-18:1) acyltransferase, ER membrane (EC 2.3.1.158), encoded by KQC41346.1. Reaction included by getModelFromHomology
- diglyceride (1-16:0, 2-18:1) + phosphatidylethanolamine (1-18:0, 2-18:1) <-> triglyceride (1-16:0, 2-18:1, 3-18:1) + 1-acylglycerophosphoethanolamine (18:0) in the system. PE (1-18:0, 2-18:1) diacylglycerol (1-16:0, 2-18:1) acyltransferase, ER membrane (EC 2.3.1.158), encoded by KQC41346.1. Reaction included by getModelFromHomology
- diglyceride (1-16:0, 2-18:1) + phosphatidylethanolamine (1-18:1, 2-18:1) <-> triglyceride (1-16:0, 2-18:1, 3-18:1) + 1-acylglycerophosphoethanolamine (18:1) in the system. PE (1-18:1, 2-18:1) diacylglycerol (1-16:0, 2-18:1) acyltransferase, ER membrane (EC 2.3.1.158), encoded by KQC41346.1. Reaction included by getModelFromHomology
- diglyceride (1-16:0, 2-18:1) + phosphatidylcholine (1-16:0, 2-18:1) <-> triglyceride (1-16:0, 2-18:1, 3-18:1) + 1-acylglycerophosphocholine (16:0) in the system. PC (1-16:0, 2-18:1) diacylglycerol (1-16:0, 2-18:1) acyltransferase, ER membrane (EC 2.3.1.158), encoded by KQC41346.1. Reaction included by getModelFromHomology
- diglyceride (1-16:0, 2-18:1) + phosphatidylcholine (1-16:1, 2-18:1) <-> triglyceride (1-16:0, 2-18:1, 3-18:1) + 1-acylglycerophosphocholine (16:1) in the system. PC (1-16:1, 2-18:1) diacylglycerol (1-16:0, 2-18:1) acyltransferase, ER membrane (EC 2.3.1.158), encoded by KQC41346.1. Reaction included by getModelFromHomology
- diglyceride (1-16:0, 2-18:1) + phosphatidylcholine (1-18:0, 2-18:1) <-> triglyceride (1-16:0, 2-18:1, 3-18:1) + 1-acylglycerophosphocholine (18:0) in the system. PC (1-18:0, 2-18:1) diacylglycerol (1-16:0, 2-18:1) acyltransferase, ER membrane (EC 2.3.1.158), encoded by KQC41346.1. Reaction included by getModelFromHomology
- diglyceride (1-16:0, 2-18:1) + phosphatidylcholine (1-18:1, 2-18:1) <-> triglyceride (1-16:0, 2-18:1, 3-18:1) + 1-acylglycerophosphocholine (18:1) in the system. PC (1-18:1, 2-18:1) diacylglycerol (1-16:0, 2-18:1) acyltransferase, ER membrane (EC 2.3.1.158), encoded by KQC41346.1. Reaction included by getModelFromHomology
- H2O + triglyceride (1-16:0, 2-18:1, 3-18:1) -> H+ + oleate + diglyceride (1-16:0, 2-18:1) in the system. TAG lipase (1-16:0, 2-18:1, 3-18:1), lipid particle (EC 3.1.1.-, 3.1.1.3), encoded by KQC41069.1 or KQC42058.1 or KQC42546.1 or KQC45605.1. Reaction included by getModelFromHomology
- H2O + diglyceride (1-16:0, 2-18:1) -> H+ + oleate + 1-monoglyceride (16:0) in the system. DAG lipase (1-16:0, 2-18:1), lipid particle (EC 3.1.1.3), encoded by KQC42058.1 or KQC44918.1. Reaction included by getModelFromHomology
- diglyceride (1-16:1, 2-16:1) + phosphatidylcholine (1-18:1, 2-16:1) <-> triglyceride (1-16:1, 2-16:1, 3-16:1) + 1-acylglycerophosphocholine (18:1) in the system. PC (1-18:1, 2-16:1) diacylglycerol (1-16:1, 2-16:1) acyltransferase, ER membrane (EC 2.3.1.158), encoded by KQC41346.1. Reaction included by getModelFromHomology
- diglyceride (1-16:1, 2-16:1) + phosphatidylethanolamine (1-16:0, 2-16:1) <-> triglyceride (1-16:1, 2-16:1, 3-16:1) + 1-acylglycerophosphoethanolamine (16:0) in the system. PE (1-16:0, 2-16:1) diacylglycerol (1-16:1, 2-16:1) acyltransferase, ER membrane (EC 2.3.1.158), encoded by KQC41346.1. Reaction included by getModelFromHomology
- diglyceride (1-16:1, 2-16:1) + phosphatidylethanolamine (1-16:1, 2-16:1) <-> triglyceride (1-16:1, 2-16:1, 3-16:1) + 1-acylglycerophosphoethanolamine (16:1) in the system. PE (1-16:1, 2-16:1) diacylglycerol (1-16:1, 2-16:1) acyltransferase, ER membrane (EC 2.3.1.158), encoded by KQC41346.1. Reaction included by getModelFromHomology
- diglyceride (1-16:1, 2-16:1) + phosphatidylethanolamine (1-18:0, 2-16:1) <-> triglyceride (1-16:1, 2-16:1, 3-16:1) + 1-acylglycerophosphoethanolamine (18:0) in the system. PE (1-18:0, 2-16:1) diacylglycerol (1-16:1, 2-16:1) acyltransferase, ER membrane (EC 2.3.1.158), encoded by KQC41346.1. Reaction included by getModelFromHomology
- diglyceride (1-16:1, 2-16:1) + phosphatidylethanolamine (1-18:1, 2-16:1) <-> triglyceride (1-16:1, 2-16:1, 3-16:1) + 1-acylglycerophosphoethanolamine (18:1) in the system. PE (1-18:1, 2-16:1) diacylglycerol (1-16:1, 2-16:1) acyltransferase, ER membrane (EC 2.3.1.158), encoded by KQC41346.1. Reaction included by getModelFromHomology
- diglyceride (1-16:1, 2-16:1) + phosphatidylcholine (1-16:0, 2-16:1) <-> triglyceride (1-16:1, 2-16:1, 3-16:1) + 1-acylglycerophosphocholine (16:0) in the system. PC (1-16:0, 2-16:1) diacylglycerol (1-16:1, 2-16:1) acyltransferase, ER membrane (EC 2.3.1.158), encoded by KQC41346.1. Reaction included by getModelFromHomology
- diglyceride (1-16:1, 2-16:1) + phosphatidylcholine (1-16:1, 2-16:1) <-> triglyceride (1-16:1, 2-16:1, 3-16:1) + 1-acylglycerophosphocholine (16:1) in the system. PC (1-16:1, 2-16:1) diacylglycerol (1-16:1, 2-16:1) acyltransferase, ER membrane (EC 2.3.1.158), encoded by KQC41346.1. Reaction included by getModelFromHomology
- diglyceride (1-16:1, 2-16:1) + phosphatidylcholine (1-18:0, 2-16:1) <-> triglyceride (1-16:1, 2-16:1, 3-16:1) + 1-acylglycerophosphocholine (18:0) in the system. PC (1-18:0, 2-16:1) diacylglycerol (1-16:1, 2-16:1) acyltransferase, ER membrane (EC 2.3.1.158), encoded by KQC41346.1. Reaction included by getModelFromHomology
- H2O + triglyceride (1-16:1, 2-16:1, 3-16:1) -> H+ + palmitoleate + diglyceride (1-16:1, 2-16:1) in the system. TAG lipase (1-16:1, 2-16:1, 3-16:1), lipid particle (EC 3.1.1.-, 3.1.1.3), encoded by KQC41069.1 or KQC42058.1 or KQC42546.1 or KQC45605.1. Reaction included by getModelFromHomology
- palmitoyl-CoA + diglyceride (1-16:1, 2-16:1) -> CoA + triglyceride (1-16:1, 2-16:1, 3-16:0) in the system. diacylglycerol acyltransferase (1-16:1, 2-16:1, 3-16:0), ER membrane (EC 2.3.1.20, 2.3.1.22, 2.3.1.26), encoded by KQC40924.1 or KQC41335.1 or KQC45231.1. Reaction included by getModelFromHomology
- H2O + triglyceride (1-16:1, 2-16:1, 3-16:0) -> H+ + palmitate + diglyceride (1-16:1, 2-16:1) in the system. TAG lipase (1-16:1, 2-16:1, 3-16:0), lipid particle (EC 3.1.1.-, 3.1.1.3), encoded by KQC41069.1 or KQC42058.1 or KQC42546.1 or KQC45605.1. Reaction included by getModelFromHomology
- palmitoleoyl-CoA(4-) + diglyceride (1-16:1, 2-16:1) -> CoA + triglyceride (1-16:1, 2-16:1, 3-16:1) in the system. diacylglycerol acyltransferase (1-16:1, 2-16:1, 3-16:1), ER membrane (EC 2.3.1.20, 2.3.1.22, 2.3.1.26), encoded by KQC40924.1 or KQC41335.1 or KQC45231.1. Reaction included by getModelFromHomology
- stearoyl-CoA + diglyceride (1-16:1, 2-16:1) -> CoA + triglyceride (1-16:1, 2-16:1, 3-18:0) in the system. diacylglycerol acyltransferase (1-16:1, 2-16:1, 3-18:0), ER membrane (EC 2.3.1.20, 2.3.1.22, 2.3.1.26), encoded by KQC40924.1 or KQC41335.1 or KQC45231.1. Reaction included by getModelFromHomology